HOP_62_Zielinski_2017_core (PhysiCelldFBA/dfba_sbml_models): Transport, extracellular
Organism: Homo sapiens
38 reactions and 52 genes.
The model file names no subsystems; reactions are grouped by the subsystem or pathway that their identifiers have in BiGG, VMH, KEGG or MetaCyc, so a group may be only a fragment of its pathway.

1. L-alanine reversible transport via proton symport
   L-Alanine [extracellular space] + H+ [extracellular space] <=> L-Alanine [cytosol] + H+ [cytosol]
   Genes: SLC36A1

2. L-arginine transport in via sodium symport
   L-Arginine [extracellular space] + Sodium [extracellular space] <=> L-Arginine [cytosol] + Sodium [cytosol]
   Genes: SLC6A14

3. L-asparagine transport in via sodium symport
   L-Asparagine [extracellular space] + Sodium [extracellular space] <=> L-Asparagine [cytosol] + Sodium [cytosol]
   Genes: SLC6A14 or SLC38A4 or SLC38A2 or SLC38A1

4. choline, sodium cotransport
   Choline [extracellular space] + Sodium [extracellular space] <=> Choline [cytosol] + Sodium [cytosol]
   Genes: SLC5A7

5. citrate transport via sodium symport
   Citrate [extracellular space] + 2 Sodium [extracellular space] <=> Citrate [cytosol] + 2 Sodium [cytosol]
   Genes: SLC13A2

6. CO2 transporter via diffusion
   CO2 [extracellular space] <=> CO2 [cytosol]

7. L-glutamine reversible transport via sodium symport
   L-Glutamine [extracellular space] + Sodium [extracellular space] => L-Glutamine [cytosol] + Sodium [cytosol]
   Genes: SLC6A14 or SLC38A4 or SLC38A2 or SLC38A1

8. glycine reversible transport via proton symport
   Glycine [extracellular space] + H+ [extracellular space] <=> Glycine [cytosol] + H+ [cytosol]
   Genes: SLC36A1

9. glycine transport via sodium symport
   Glycine [extracellular space] + Sodium [extracellular space] => Glycine [cytosol] + Sodium [cytosol]
   Genes: SLC6A14 or SLC38A4 or SLC38A2 or SLC38A1

10. H2O transport via diffusion
   H2O [extracellular space] <=> H2O [cytosol]
   Genes: SLC5A1

11. L-isoleucine transport in via sodium symport
   L-Isoleucine [extracellular space] + Sodium [extracellular space] => L-Isoleucine [cytosol] + Sodium [cytosol]
   Genes: SLC6A14

12. L-lactate reversible transport via proton symport
   H+ [extracellular space] + L-Lactate [extracellular space] <=> H+ [cytosol] + L-Lactate [cytosol]
   Genes: SLC16A1 or SLC16A7 or SLC16A8 or SLC16A3

13. L-leucine transport in via sodium symport
   L-Leucine [extracellular space] + Sodium [extracellular space] => L-Leucine [cytosol] + Sodium [cytosol]
   Genes: SLC6A14 or SLC3A2 or SLC38A4 or SLC38A1 or SLC7A1 or SLC7A2 or SLC7A3

14. L-lysine transport in via sodium symport
   L-Lysine [extracellular space] + Sodium [extracellular space] => L-Lysine [cytosol] + Sodium [cytosol]
   Genes: SLC6A14 or SLC22A5

15. sodium transport (uniport)
   Sodium [extracellular space] => Sodium [cytosol]
   Genes: SLC5A3 or SLC5A5 or SLC5A1

16. sodium proton antiporter (H:NA is 1:1)
   Sodium [cytosol] + H+ [extracellular space] <=> H+ [cytosol] + Sodium [extracellular space]
   Genes: SLC9A2 or SLC9A3 or SLC9A4 or SLC9A5 or SLC9A1

17. Na+-K+-Cl- cotransport (NH4+)
   2 Chloride [extracellular space] + Sodium [extracellular space] + Ammonium [extracellular space] <=> 2 Chloride [cytosol] + Sodium [cytosol] + Ammonium [cytosol]
   Genes: SLC12A1 or SLC12A2

18. K+-Cl- cotransport
   Chloride [extracellular space] + potassium [extracellular space] <=> Chloride [cytosol] + potassium [cytosol]
   Genes: SLC12A5 or SLC12A4 or SLC12A6 or SLC12A7

19. Na+-K+-Cl- cotransport
   2 Chloride [extracellular space] + potassium [extracellular space] + Sodium [extracellular space] <=> 2 Chloride [cytosol] + potassium [cytosol] + Sodium [cytosol]
   Genes: SLC12A1 or SLC12A2

20. L-aspartate transport via Na, H symport and K antiport
   potassium [cytosol] + L-Aspartate [extracellular space] + H+ [extracellular space] + 3 Sodium [extracellular space] => L-Aspartate [cytosol] + H+ [cytosol] + 3 Sodium [cytosol] + potassium [extracellular space]
   Genes: SLC1A1 or SLC1A2 or SLC1A3 or SLC1A6 or SLC1A7

21. Diffusion of aspartate into blood
   L-Aspartate [cytosol] => L-Aspartate [extracellular space]

22. Na+/K+ exchanging ATPase, EC 3.6.3.9
   ATP [cytosol] + H2O [cytosol] + Sodium [cytosol] + potassium [extracellular space] => ADP [cytosol] + H+ [cytosol] + potassium [cytosol] + Phosphate [cytosol] + Sodium [extracellular space]
   Genes: (ATP1B1 and ATP1A3) or (ATP1A2 and ATP1B4) or (ATP1B3 and ATP1A1) or (ATP1B1 and ATP1A4) or (ATP1B2 and ATP1A3) or (ATP1B2 and ATP1A1) or (ATP1B2 and ATP1A2) or (ATP1B1 and ATP1A1) or (ATP1B4 and ATP1A1) or (ATP1A4 and ATP1B4) or (ATP1B1 and ATP1A2)

23. Glutamate transport via Na, H symport and K antiport
   potassium [cytosol] + L-Glutamate [extracellular space] + H+ [extracellular space] + 3 Sodium [extracellular space] => L-Glutamate [cytosol] + H+ [cytosol] + 3 Sodium [cytosol] + potassium [extracellular space]
   Genes: SLC1A1 or SLC1A2 or SLC1A3 or SLC1A6 or SLC1A7

24. L-glutamate secretion via secretory vesicle (ATP driven), EC 3.6.3.21
   ATP [cytosol] + L-Glutamate [cytosol] + H2O [cytosol] => ADP [cytosol] + H+ [cytosol] + Phosphate [cytosol] + L-Glutamate [extracellular space]
   Genes: SLC17A6 or SLC17A7 or SLC17A8

25. o2 transport (diffusion)
   O2 [extracellular space] <=> O2 [cytosol]

26. L-phenylalanine transport in via sodium symport
   Sodium [extracellular space] + L-Phenylalanine [extracellular space] => Sodium [cytosol] + L-Phenylalanine [cytosol]
   Genes: SLC6A14 or SLC38A4 or SLC38A2 or SLC38A1 or SLC7A1 or SLC7A2 or SLC7A3

27. phosphate mitochondrial transport via proton symport
   2 H+ [cytosol] + Phosphate [cytosol] <=> 2 H+ [mitochondrion] + Phosphate [mitochondrion]

28. phosphate transport in/out via Na+ symporter
   1.5 Sodium [extracellular space] + Phosphate [extracellular space] <=> 1.5 Sodium [cytosol] + Phosphate [cytosol]
   Genes: SLC20A1 or SLC20A2

29. L-proline reversible transport via proton symport
   H+ [extracellular space] + L-Proline [extracellular space] <=> H+ [cytosol] + L-Proline [cytosol]
   Genes: SLC36A1

30. Na+/Proline-L symporter
   Sodium [extracellular space] + L-Proline [extracellular space] => Sodium [cytosol] + L-Proline [cytosol]
   Genes: SLC38A4 or SLC38A2 or SLC38A1

31. L-serine via sodium symport
   Sodium [extracellular space] + L-Serine [extracellular space] <=> Sodium [cytosol] + L-Serine [cytosol]
   Genes: SLC6A14 or SLC38A4 or SLC38A2 or SLC38A1

32. L-threonine  via sodium symport
   Sodium [extracellular space] + L-Threonine [extracellular space] => Sodium [cytosol] + L-Threonine [cytosol]
   Genes: SLC6A14 or SLC38A2 or SLC38A1

33. L-tryptophan transport in via sodium symport
   Sodium [extracellular space] + L-Tryptophan [extracellular space] => Sodium [cytosol] + L-Tryptophan [cytosol]
   Genes: SLC6A14

34. L-tyrosine transport in via sodium symport
   Sodium [extracellular space] + L-Tyrosine [extracellular space] => Sodium [cytosol] + L-Tyrosine [cytosol]
   Genes: SLC6A14

35. Urea transport via facilitate diffusion
   Urea [extracellular space] <=> Urea [cytosol]
   Genes: SLC14A1 or SLC14A2 or SLC5A5 or SLC5A1

36. L-valine transport in via sodium symport
   Sodium [extracellular space] + L-Valine [extracellular space] => Sodium [cytosol] + L-Valine [cytosol]
   Genes: SLC6A14

37. chloride transport via bicarbonate countertransport (2:1)
   Bicarbonate [cytosol] + 2 Chloride [extracellular space] => 2 Chloride [cytosol] + Bicarbonate [extracellular space]
   Genes: SLC26A6 or SLC26A6 or SLC26A6

38. bicarbonate transport (Na/HCO3 cotransport)
   Bicarbonate [extracellular space] + Sodium [extracellular space] <=> Bicarbonate [cytosol] + Sodium [cytosol]
   Genes: SLC4A7